Threonine and Lysine Metabolism in Escherichia coli (genome 562.61702)
Subsystem of BiGGr 562_61702, a genome-scale metabolic model of Escherichia coli (genome 562.61702). It holds 19 reactions and 25 genes.
The model file names no subsystems; reactions are grouped by the subsystem or pathway that their identifiers have in BiGG, VMH, KEGG or MetaCyc, so a group may be only a fragment of its pathway.

- H2O + N-(3-carboxylatopropionyl)-LL-2,6-diaminopimelate(2-) -> (2S,6S)-2,6-diaminopimelic acid dizwitterion + succinate(2-) in the cytosol. succinyl-diaminopimelate desuccinylase (EC 3.5.1.18), encoded by HBOKIJIA_03163.
- (2S,6S)-2,6-diaminopimelic acid dizwitterion <-> meso-2,6-diaminopimelic acid dizwitterion in the cytosol. diaminopimelate epimerase (EC 5.1.1.7), encoded by HBOKIJIA_04565.
- meso-2,6-diaminopimelic acid dizwitterion + hydron -> CO2 + L-lysinium(1+) in the cytosol. diaminopimelate decarboxylase (EC 4.1.1.20), encoded by HBOKIJIA_03515.
- L-lysinium(1+) <-> (3S)-3,6-diammoniohexanoate in the cytosol. lysine 2,3-aminomutase (EC 5.4.3.2), encoded by HBOKIJIA_00277.
- hydron + L-lysinium(1+) -> cadaverine(2+) + CO2 in the cytosol. lysine decarboxylase (EC 4.1.1.18), encoded by HBOKIJIA_00758 or HBOKIJIA_00262.
- ATP(4-) + L-homoserine -> ADP(3-) + hydron + O-phosphonato-L-homoserine(2-) in the cytosol. homoserine kinase (EC 2.7.1.39), encoded by HBOKIJIA_00580.
- L-aspartate(1-) + ATP(4-) <-> 4-phosphonato-L-aspartic acid(2-) + ADP(3-) in the cytosol. aspartate kinase (EC 2.7.2.4), encoded by HBOKIJIA_00579 or HBOKIJIA_00066 or HBOKIJIA_00154.
- L-aspartic acid 4-semialdehyde + NADP(3-) + phosphate <-> 4-phosphonato-L-aspartic acid(2-) + hydron + NADPH(4-) in the cytosol. aspartate-semialdehyde dehydrogenase (EC 1.2.1.11), encoded by HBOKIJIA_04158.
- (S)-2,3-dihydrodipicolinate(2-) + hydron + NADPH(4-) -> NADP(3-) + (S)-2,3,4,5-tetrahydrodipicolinate(2-) in the cytosol. dihydrodipicolinate reductase (NADPH) (EC 1.3.1.26), encoded by HBOKIJIA_00608.
- L-homoserine + NADP(3-) <-> L-aspartic acid 4-semialdehyde + hydron + NADPH(4-) in the cytosol. homoserine dehydrogenase (NADPH) (EC 1.1.1.3), encoded by HBOKIJIA_00066 or HBOKIJIA_00579.
- L-aspartic acid 4-semialdehyde + pyruvate -> (S)-2,3-dihydrodipicolinate(2-) + 2 H2O + hydron in the cytosol. dihydrodipicolinate synthase, encoded by HBOKIJIA_03173.
- L-allothreonine zwitterion + NADP(3-) <-> L-2-amino-3-oxobutanoic acid + hydron + NADPH(4-) in the cytosol. L-allo-threonine dehydrogenase (EC 1.1.1.381), encoded by HBOKIJIA_02054.
- L-2-amino-3-oxobutanoic acid + hydron -> ammonioacetone + CO2 in the cytosol. L-2-amino-3-oxobutanoate decarboxylation (spontaneous) (EC 1.1.1.381), spontaneous (no gene).
- ammonioacetone + hydron + NADH(2-) <-> (2R)-2-hydroxypropylammonium + NAD(1-) in the cytosol. aminopropanol dehydrogenase reversible (EC 1.1.1.75, 2.3.1.37), encoded by HBOKIJIA_00071.
- H2O + succinyl-CoA(5-) + (S)-2,3,4,5-tetrahydrodipicolinate(2-) -> coenzyme A(4-) + L-2-succinylamino-6-oxoheptanedioate(3-) in the cytosol. tetrahydrodipicolinate succinylase (EC 2.3.1.117), encoded by HBOKIJIA_00737.
- 2-oxoglutarate(2-) + N-(3-carboxylatopropionyl)-LL-2,6-diaminopimelate(2-) <-> L-glutamate(1-) + L-2-succinylamino-6-oxoheptanedioate(3-) in the cytosol. succinyldiaminopimelate transaminase (EC 2.6.1.17), encoded by HBOKIJIA_04086 or HBOKIJIA_01961 or HBOKIJIA_02460 or HBOKIJIA_03332 or HBOKIJIA_01523.
- H2O + O-phosphonato-L-threonine(2-) -> phosphate + L-threonine zwitterion in the periplasm. phospho-L-threonine phosphatase (periplasmic) (EC 3.1.3), encoded by HBOKIJIA_00188 or HBOKIJIA_00947.
- L-allothreonine zwitterion -> acetaldehyde + glycine in the cytosol. L-allo-Threonine Aldolase, encoded by HBOKIJIA_03251 or HBOKIJIA_01486.
- L-threonine zwitterion -> acetaldehyde + glycine in the cytosol. Threonine aldolase (EC 4.1.2.48, 4.1.2.5), encoded by HBOKIJIA_03251 or HBOKIJIA_01486.

Genes: HBOKIJIA_00277, HBOKIJIA_03163, HBOKIJIA_04565, HBOKIJIA_00608, HBOKIJIA_00580, HBOKIJIA_04086, HBOKIJIA_01961, HBOKIJIA_02460, HBOKIJIA_03332, HBOKIJIA_01523, HBOKIJIA_03173, HBOKIJIA_00579, HBOKIJIA_00066, HBOKIJIA_00154, HBOKIJIA_04158, HBOKIJIA_03515, HBOKIJIA_00188, HBOKIJIA_00947, HBOKIJIA_00758, HBOKIJIA_00262, HBOKIJIA_00737, HBOKIJIA_03251, HBOKIJIA_01486, HBOKIJIA_02054, HBOKIJIA_00071